Genome-scale model of Yarrowia lipolytica W29 (yhong075-sketch/iyali26_gem): Valine, leucine and isoleucine biosynthesis
Organism: Yarrowia lipolytica
24 reactions and 13 genes.

reaction | equation | compartment | EC | gene rule | PMID
R13: 2-aceto-2-hydroxybutanoate synthase | pyruvate + 2-oxobutanoate => (S)-2-acetyl-2-hydroxybutanoate + carbon dioxide | mitochondria | 2.2.1.6 | YALI1_C00293g or (YALI1_C13355g and YALI1_C00293g) | -
R497: ketol-acid reductoisomerase (2-aceto-2-hydroxybutanoate) | H+_p+1 + (S)-2-acetyl-2-hydroxybutanoate + NADPH => NADP(+)_C21H28N7O17P3 + (2R,3R)-2,3-dihydroxy-3-methylpentanoate | mitochondria | 1.1.1.86 | YALI1_D03952g | -
R280: dihydroxy-acid dehydratase (2,3-dihydroxy-3-methylpentanoate) | (2R,3R)-2,3-dihydroxy-3-methylpentanoate => H2O + (S)-3-methyl-2-oxopentanoate + H+_p+1 | mitochondria | 4.2.1.9 | YALI1_C32276g | -
R492: isoleucine transaminase | 2-oxoglutarate + L-isoleucine <=> L-glutamate + (S)-3-methyl-2-oxopentanoate + H+_p+1 | mitochondria | 2.6.1.42 | COBRAProtein36 | -
R521: leucine transaminase | 2-oxoglutarate + L-leucine <=> L-glutamate + 4-methyl-2-oxopentanoate | mitochondria | 2.6.1.42, 2.6.1.1, 2.6.1.57, 2.6.1.67, 2.6.1.88, 2.6.1.6 | COBRAProtein36 | -
R797: valine transaminase, mitochondiral | 2-oxoglutarate + L-valine <=> L-glutamate + 3-methyl-2-oxobutanoate | mitochondria | 2.6.1.42, 2.6.1.6 | COBRAProtein36 | -
R22: 2-isopropylmalate synthase | H2O + 3-methyl-2-oxobutanoate + acetyl-CoA => 2-isopropylmalate + coenzyme A | mitochondria | 2.3.3.13 | YALI1_B09592g | -
R27: 2-oxo-4-methyl-3-carboxypentanoate decarboxylation | (2S)-2-isopropyl-3-oxosuccinate => carbon dioxide + 4-methyl-2-oxopentanoate | mitochondria | 1.1.1.85 | COBRAProtein36 | -
R44: 3-isopropylmalate dehydratase | (2R,3S)-3-isopropylmalate <=> H2O + 2-isopropylmaleic acid + 2 H+_p+1 | cytoplasm | 4.2.1.33 | YALI1_B02345g | -
R20: 2-isopropylmalate hydratase | H2O + 2-isopropylmaleic acid + 2 H+_p+1 <=> 2-isopropylmalate | cytoplasm | 4.2.1.33 | YALI1_B02345g | -
R45: 3-isopropylmalate dehydrogenase | (2R,3S)-3-isopropylmalate + NAD => (2S)-2-isopropyl-3-oxosuccinate + NADH | cytoplasm | 1.1.1.85 | COBRAProtein47 | -
R26: 2-oxo-4-methyl-3-carboxypentanoate decarboxylation | (2S)-2-isopropyl-3-oxosuccinate => 4-methyl-2-oxopentanoate + carbon dioxide | cytoplasm | 1.1.1.85 | COBRAProtein36 | - Closed in the default model.
R77: acetolactate synthase | 2 pyruvate => H+_p+1 + carbon dioxide + 2-acetyllactic acid | mitochondria | 1.1.1.86, 2.2.1.6 | YALI1_C00293g or (YALI1_C13355g and YALI1_C00293g) | -
R279: dihydroxy-acid dehydratase (2,3-dihydroxy-3-methylbutanoate) | (R)-2,3-dihydroxy-3-methylbutanoate => H2O + 3-methyl-2-oxobutanoate | mitochondria | 4.2.1.9 | YALI1_C32276g | -
R491: isoleucine transaminase | 2-oxoglutarate + L-isoleucine => L-glutamate + (S)-3-methyl-2-oxopentanoate + H+_p+1 | cytoplasm | 2.6.1.42 | COBRAProtein36 | - Closed in the default model.
R493: isoleucyl-tRNA synthetase | ATP + L-isoleucine + tRNA(Ile) => AMP + diphosphate + Ile-tRNA(Ile) | cytoplasm | 6.1.1.5 | COBRAProtein454 | -
R494: isoleucyl-tRNA synthetase | ATP + L-isoleucine + tRNA(Ile), mitchondrial => AMP + diphosphate + Ile-tRNA(Ile) | mitochondria | 6.1.1.5 | YALI1_C15180g | -
R520: leucine transaminase | 2-oxoglutarate + L-leucine => L-glutamate + 4-methyl-2-oxopentanoate | cytoplasm | 2.6.1.42, 2.6.1.1, 2.6.1.57, 2.6.1.67, 2.6.1.88, 2.6.1.6 | COBRAProtein36 | - Closed in the default model.
R522: leucyl-tRNA synthetase | ATP + L-leucine + tRNA(Leu) => AMP + diphosphate + Leu-tRNA(Leu) | cytoplasm | 6.1.1.4 | COBRAProtein475 | -
R523: leucyl-tRNA synthetase | ATP + L-leucine + tRNA(Leu), mitchondrial => AMP + diphosphate + Leu-tRNA(Leu) | mitochondria | 6.1.1.4 | YALI1_F03527g | -
R796: valine transaminase | 2-oxoglutarate + L-valine => L-glutamate + 3-methyl-2-oxobutanoate | cytoplasm | 2.6.1.42, 2.6.1.6 | COBRAProtein36 | - Closed in the default model.
R21: 2-isopropylmalate synthase | H2O + 3-methyl-2-oxobutanoate + acetyl-CoA => 2-isopropylmalate + coenzyme A | cytoplasm | 2.3.3.13 | YALI1_B09592g | -
R798: valyl-tRNA synthetase | ATP + L-valine + tRNA(Val) => AMP + diphosphate + Val-tRNA(Val) | cytoplasm | 6.1.1.9 | YALI1_F26873g | -
R799: valyl-tRNA synthetase | ATP + L-valine + tRNA(Val), mitchondrial => AMP + diphosphate + Val-tRNA(Val) | mitochondria | 6.1.1.9 | YALI1_F26873g | -

Genes: YALI1_C00293g, YALI1_C13355g, YALI1_B02345g, YALI1_B09592g, COBRAProtein36, COBRAProtein47, YALI1_C32276g, COBRAProtein454, YALI1_C15180g, YALI1_D03952g, COBRAProtein475, YALI1_F03527g, YALI1_F26873g